Mitophagy - yeast in an organism or community that the file does not name
Subsystem of modelSbo (franciscozorrilla/Chalmers-iGEM2018), a genome-scale metabolic model of an organism or community that the file does not name. It holds 16 reactions and 1 gene.

1. PI 4-P 5-kinase (1-16:0, 2-16:1), nucleus (r_2860), EC 2.7.1.68
   ATP + 1-phosphatidyl-1D-myo-inositol 4-phosphate (1-16:0, 2-16:1) -> ADP + H+ + 1-phosphatidyl-1D-myo-inositol 4,5-bisphosphate (1-16:0, 2-16:1)  (nucleus)
   Genes: KQC44772.1
   Note: Reaction included by getModelFromHomology

2. PI 4-P 5-kinase (1-16:1, 2-16:1), nucleus (r_2861), EC 2.7.1.68
   ATP + 1-phosphatidyl-1D-myo-inositol 4-phosphate (1-16:1, 2-16:1) -> ADP + H+ + 1-phosphatidyl-1D-myo-inositol 4,5-bisphosphate (1-16:1, 2-16:1)  (nucleus)
   Genes: KQC44772.1
   Note: Reaction included by getModelFromHomology

3. PI 4-P 5-kinase (1-18:0, 2-16:1), nucleus (r_2862), EC 2.7.1.68
   ATP + 1-phosphatidyl-1D-myo-inositol 4-phosphate (1-18:0, 2-16:1) -> ADP + H+ + 1-phosphatidyl-1D-myo-inositol 4,5-bisphosphate (1-18:0, 2-16:1)  (nucleus)
   Genes: KQC44772.1
   Note: Reaction included by getModelFromHomology

4. PI 4-P 5-kinase (1-18:1, 2-16:1), nucleus (r_2863), EC 2.7.1.68
   ATP + 1-phosphatidyl-1D-myo-inositol 4-phosphate (1-18:1, 2-16:1) -> ADP + H+ + 1-phosphatidyl-1D-myo-inositol 4,5-bisphosphate (1-18:1, 2-16:1)  (nucleus)
   Genes: KQC44772.1
   Note: Reaction included by getModelFromHomology

5. PI 4-P 5-kinase (1-16:0, 2-18:1), nucleus (r_2864), EC 2.7.1.68
   ATP + 1-phosphatidyl-1D-myo-inositol 4-phosphate (1-16:0, 2-18:1) -> ADP + H+ + 1-phosphatidyl-1D-myo-inositol 4,5-bisphosphate (1-16:0, 2-18:1)  (nucleus)
   Genes: KQC44772.1
   Note: Reaction included by getModelFromHomology

6. PI 4-P 5-kinase (1-16:1, 2-18:1), nucleus (r_2865), EC 2.7.1.68
   ATP + 1-phosphatidyl-1D-myo-inositol 4-phosphate (1-16:1, 2-18:1) -> ADP + H+ + 1-phosphatidyl-1D-myo-inositol 4,5-bisphosphate (1-16:1, 2-18:1)  (nucleus)
   Genes: KQC44772.1
   Note: Reaction included by getModelFromHomology

7. PI 4-P 5-kinase (1-18:0, 2-18:1), nucleus (r_2866), EC 2.7.1.68
   ATP + 1-phosphatidyl-1D-myo-inositol 4-phosphate (1-18:0, 2-18:1) -> ADP + H+ + 1-phosphatidyl-1D-myo-inositol 4,5-bisphosphate (1-18:0, 2-18:1)  (nucleus)
   Genes: KQC44772.1
   Note: Reaction included by getModelFromHomology

8. PI 4-P 5-kinase (1-18:1, 2-18:1), nucleus (r_2867), EC 2.7.1.68
   ATP + 1-phosphatidyl-1D-myo-inositol 4-phosphate (1-18:1, 2-18:1) -> ADP + H+ + 1-phosphatidyl-1D-myo-inositol 4,5-bisphosphate (1-18:1, 2-18:1)  (nucleus)
   Genes: KQC44772.1
   Note: Reaction included by getModelFromHomology

9. PI 4-P 5-kinase (1-16:0, 2-16:1), cell envelope (r_2868), EC 2.7.1.68
   ATP + 1-phosphatidyl-1D-myo-inositol 4-phosphate (1-16:0, 2-16:1) -> H+ + ADP + 1-phosphatidyl-1D-myo-inositol 4,5-bisphosphate (1-16:0, 2-16:1)  (cell envelope)
   Genes: KQC44772.1
   Note: Reaction included by getModelFromHomology

10. PI 4-P 5-kinase (1-16:1, 2-16:1), cell envelope (r_2869), EC 2.7.1.68
   ATP + 1-phosphatidyl-1D-myo-inositol 4-phosphate (1-16:1, 2-16:1) -> H+ + ADP + 1-phosphatidyl-1D-myo-inositol 4,5-bisphosphate (1-16:1, 2-16:1)  (cell envelope)
   Genes: KQC44772.1
   Note: Reaction included by getModelFromHomology

11. PI 4-P 5-kinase (1-18:0, 2-16:1), cell envelope (r_2870), EC 2.7.1.68
   ATP + 1-phosphatidyl-1D-myo-inositol 4-phosphate (1-18:0, 2-16:1) -> H+ + ADP + 1-phosphatidyl-1D-myo-inositol 4,5-bisphosphate (1-18:0, 2-16:1)  (cell envelope)
   Genes: KQC44772.1
   Note: Reaction included by getModelFromHomology

12. PI 4-P 5-kinase (1-18:1, 2-16:1), cell envelope (r_2871), EC 2.7.1.68
   ATP + 1-phosphatidyl-1D-myo-inositol 4-phosphate (1-18:1, 2-16:1) -> H+ + ADP + 1-phosphatidyl-1D-myo-inositol 4,5-bisphosphate (1-18:1, 2-16:1)  (cell envelope)
   Genes: KQC44772.1
   Note: Reaction included by getModelFromHomology

13. PI 4-P 5-kinase (1-16:0, 2-18:1), cell envelope (r_2872), EC 2.7.1.68
   ATP + 1-phosphatidyl-1D-myo-inositol 4-phosphate (1-16:0, 2-18:1) -> H+ + ADP + 1-phosphatidyl-1D-myo-inositol 4,5-bisphosphate (1-16:0, 2-18:1)  (cell envelope)
   Genes: KQC44772.1
   Note: Reaction included by getModelFromHomology

14. PI 4-P 5-kinase (1-16:1, 2-18:1), cell envelope (r_2873), EC 2.7.1.68
   ATP + 1-phosphatidyl-1D-myo-inositol 4-phosphate (1-16:1, 2-18:1) -> H+ + ADP + 1-phosphatidyl-1D-myo-inositol 4,5-bisphosphate (1-16:1, 2-18:1)  (cell envelope)
   Genes: KQC44772.1
   Note: Reaction included by getModelFromHomology

15. PI 4-P 5-kinase (1-18:0, 2-18:1), cell envelope (r_2874), EC 2.7.1.68
   ATP + 1-phosphatidyl-1D-myo-inositol 4-phosphate (1-18:0, 2-18:1) -> H+ + ADP + 1-phosphatidyl-1D-myo-inositol 4,5-bisphosphate (1-18:0, 2-18:1)  (cell envelope)
   Genes: KQC44772.1
   Note: Reaction included by getModelFromHomology

16. PI 4-P 5-kinase (1-18:1, 2-18:1), cell envelope (r_2875), EC 2.7.1.68
   ATP + 1-phosphatidyl-1D-myo-inositol 4-phosphate (1-18:1, 2-18:1) -> H+ + ADP + 1-phosphatidyl-1D-myo-inositol 4,5-bisphosphate (1-18:1, 2-18:1)  (cell envelope)
   Genes: KQC44772.1
   Note: Reaction included by getModelFromHomology